One subsystem of AGORA2 Enterococcus faecalis 7430315 3, a genome-scale metabolic model of Enterococcus faecalis 7430315 3, version 2.01: 4 reactions and 6 genes.

1. Citrate Lyase, EC 4.1.3.6
   Citrate → Acetate + Oxaloacetate  (cytosol)
   Genes: QA7_RS12045 or QA7_RS12050 or QA7_RS12040
   Rhea 10763; KEGG R00362; MetaNetX MNXR96731

2. Malate Dehydrogenase, EC 1.1.1.299, 1.1.1.37
   L-malate + NAD+ ⇌ H+ + NADH + Oxaloacetate  (cytosol)
   Genes: 1151206.3.1536_38.peg or 1151206.3.2558_38.peg
   Rhea 21435; KEGG R00342; MetaNetX MNXR101439

3. fumarate reductase, EC 1.3.99.1
   Fumarate + Ubiquinol-8 → Ubiquinone-8 + Succinate  (cytosol)

4. succinate dehydrogenase, EC 1.3.5.2
   FAD + Succinate ⇌ FADH2 + Fumarate  (cytosol)
   Genes: QA7_RS04390
   MetaNetX MNXR82874

Subsystem: Citric acid cycle